One subsystem of AGORA2 Bacteroides vulgatus ERR2221256, a genome-scale metabolic model of Bacteroides vulgatus ERR2221256, version 2.01: 16 reactions and 23 genes.

1. D-Fructose 1-Phosphate D-Glyceraldehyde-3-Phosphate-Lyase, EC 4.1.2.13
   D-Fructose 1-phosphate <=> Dihydroxyacetone phosphate + D-Glyceraldehyde  (cytosol)
   Genes: ERR2221256.contigs.RAST.CDS.3144
   Rhea 30854; KEGG R02568; MetaNetX MNXR99460

2. Rhamnulose-1-phosphate aldolase, EC 4.1.2.19
   L-Rhamnulose 1-phosphate <=> Dihydroxyacetone phosphate + (S)-lactaldehyde  (cytosol)
   Genes: ERR2221256.contigs.RAST.CDS.3904
   MetaNetX MNXR84117

3. L-fucose isomerase, EC 5.3.1.25
   L-fucose <=> L-fuculose  (cytosol)
   Genes: ERR2221256.contigs.RAST.CDS.1923
   MetaNetX MNXR2192

4. Hexokinase (D-Mannose:ATP), EC 2.7.1.1, 2.7.1.7
   ATP + D-Mannose => ADP + H+ + D-Mannose 6-phosphate  (cytosol)
   Rhea 11031; KEGG R01326; MetaNetX MNXR95795

5. Mannose-6-Phosphate Isomerase, EC 5.3.1.8
   D-Mannose 6-phosphate <=> D-Fructose 6-phosphate  (cytosol)
   Genes: ERR2221256.contigs.RAST.CDS.4048
   KEGG R01819; MetaNetX MNXR101382

6. Phosphomannomutase, EC 5.4.2.8
   D-Mannose 1-phosphate <=> D-Mannose 6-phosphate  (cytosol)
   Genes: ERR2221256.contigs.RAST.CDS.1863
   Rhea 11143; KEGG R01818; MetaNetX MNXR101729

7. mannose-1-phosphate guanylyltransferase, EC 2.7.7.13
   GTP + H+ + D-Mannose 1-phosphate => GDP-alpha-D-mannose(2-) + Diphosphate  (cytosol)
   Genes: ERR2221256.contigs.RAST.CDS.6
   Rhea 15232; KEGG R00885; MetaNetX MNXR101375

8. GDP-D-Mannose Dehydratase, EC 4.2.1.47
   GDP-alpha-D-mannose(2-) => GDP-4-dehydro-6-deoxy-alpha-D-mannose(2-) + H2O  (cytosol)
   Genes: ERR2221256.contigs.RAST.CDS.4130 or ERR2221256.contigs.RAST.CDS.4384 or ERR2221256.contigs.RAST.CDS.2299
   Rhea 23823; KEGG R00888; MetaNetX MNXR100377

9. GDP-L-Fucose Synthase, EC 1.1.1.271
   GDP-4-dehydro-6-deoxy-alpha-D-mannose(2-) + H+ + NADPH => GDP-L-fucose(2-) + NADP+  (cytosol)
   Genes: ERR2221256.contigs.RAST.CDS.2298 or ERR2221256.contigs.RAST.CDS.4385 or ERR2221256.contigs.RAST.CDS.4129
   Rhea 18888; KEGG R05692; MetaNetX MNXR100108

10. Mannose-1-Phosphate Guanylyltransferase (GDP), EC 2.7.7.22
   GDP + H+ + D-Mannose 1-phosphate => GDP-alpha-D-mannose(2-) + phosphate  (cytosol)
   Genes: ERR2221256.contigs.RAST.CDS.2297 or ERR2221256.contigs.RAST.CDS.4383 or ERR2221256.contigs.RAST.CDS.4128
   Rhea 12908; KEGG R00883; MetaNetX MNXR101376

11. Alpha-galactosidase (EC 3.2.1.22)
   H2O + mannotriose (beta-1,4) <=> D-Galactose + Melibiose  (cytosol)
   Genes: ERR2221256.contigs.RAST.CDS.3857 or ERR2221256.contigs.RAST.CDS.3848
   MetaNetX MNXR79744

12. L-rhamnose isomerase, EC 5.3.1.14
   L-Rhamnose <=> L-Rhamnulose  (cytosol)
   Genes: ERR2221256.contigs.RAST.CDS.3906
   MetaNetX MNXR4630

13. rhamnulokinase, EC 2.7.1.5
   ATP + L-Rhamnulose => ADP + H+ + L-Rhamnulose 1-phosphate  (cytosol)
   Genes: ERR2221256.contigs.RAST.CDS.3907
   MetaNetX MNXR4631

14. D-Sorbitol Dehydrogenase (D-Fructose Producing), EC 1.1.1.14, 1.1.1.15
   NAD+ + D-glucitol => D-Fructose + H+ + NADH  (cytosol)
   Genes: ERR2221256.contigs.RAST.CDS.1486
   KEGG R00875; MetaNetX MNXR104283

15. Hexokinase (D-Fructose:ATP), EC 2.7.1.1, 2.7.1.4
   ATP + D-Fructose => ADP + D-Fructose 6-phosphate + H+  (cytosol)
   Genes: ERR2221256.contigs.RAST.CDS.3138 or ERR2221256.contigs.RAST.CDS.931
   KEGG R00867; MetaNetX MNXR100614

16. xylose isomerase, EC 5.3.1.5
   D-glucose <=> D-Fructose  (cytosol)
   Genes: ERR2221256.contigs.RAST.CDS.4377
   MetaNetX MNXR93649

Subsystem: Fructose and mannose metabolism